Cardiolipin Biosynthesis CL(18:0/22:5(7Z,10Z,13Z,16Z,19Z)/14:0/20:2(11Z,14Z)) (SMP0651354)

Organism: Rattus norvegicus
Category: Metabolite Pathway / Metabolic
Propagated by homology from SMP0213474

Summary:
Cardiolipin (CL) is an important component of the inner mitochondrial membrane where it constitutes about 20% of the total lipid composition. It is essential for the optimal function of numerous enzymes that are involved in mitochondrial energy metabolism (Wikipedia). Cardiolipin biosynthesis occurs mainly in the mitochondria, but there also exists an alternative synthesis route for CDP-diacylglycerol that takes place in the endoplasmic reticulum. This second route may supplement this pathway. All membrane-localized enzymes are coloured dark green in the image. First, dihydroxyacetone phosphate (or glycerone phosphate) from glycolysis is used by the cytosolic enzyme glycerol-3-phosphate dehydrogenase [NAD(+)] to synthesize sn-glycerol 3-phosphate. Second, the mitochondrial outer membrane enzyme glycerol-3-phosphate acyltransferase esterifies an acyl-group to the sn-1 position of sn-glycerol 3-phosphate to form 1-acyl-sn-glycerol 3-phosphate (lysophosphatidic acid or LPA). Third, the enzyme 1-acyl-sn-glycerol-3-phosphate acyltransferase converts LPA into phosphatidic acid (PA or 1,2-diacyl-sn-glycerol 3-phosphate) by esterifying an acyl-group to the sn-2 position of the glycerol backbone. PA is then transferred to the inner mitochondrial membrane to continue cardiolipin synthesis. Fourth, magnesium-dependent phosphatidate cytidylyltransferase catalyzes the conversion of PA into CDP-diacylglycerol. Fifth, CDP-diacylglycerol--glycerol-3-phosphate 3-phosphatidyltransferase synthesizes phosphatidylglycerophosphate (PGP). Sixth, phosphatidylglycerophosphatase and protein-tyrosine phosphatase dephosphorylates PGP to form phosphatidylglycerol (PG). Last, cardiolipin synthase catalyzes the synthesis of cardiolipin by transferring a phosphatidyl group from a second CDP-diacylglycerol to PG. It requires a divalent metal cation cofactor.

References:
PMID 15057822, PMID 22673903, PMID 15489334, PMID 15632090